De Novo Triacylglycerol Biosynthesis TG(18:1(11Z)/18:0/20:4(8Z,11Z,14Z,17Z)) (SMP0021722, PW022597)

Organism: Homo sapiens
Category: Metabolite Pathway / Metabolic

Steps
1. NADH + Dihydroxyacetone phosphate + Hydrogen Ion => NAD + Glycerol 3-phosphate; catalysed by Glycerol-3-phosphate dehydrogenase [NAD(+)], cytoplasmic (GPD1)
2. Glycerol 3-phosphate + cis-Vaccenoyl-CoA => Coenzyme A + LPA(18:1(11Z)/0:0); catalysed by Glycerol-3-phosphate acyltransferase 1, mitochondrial (GPAM)
3. Stearoyl-CoA + LPA(18:1(11Z)/0:0) => Coenzyme A + PA(18:1(11Z)/18:0); catalysed by 1-acyl-sn-glycerol-3-phosphate acyltransferase alpha (AGPAT1)
4. Water + PA(18:1(11Z)/18:0) => DG(18:1(11Z)/18:0/0:0) + Phosphate; catalysed by Phosphatidate phosphatase LPIN1 (LPIN1)
5. DG(18:1(11Z)/18:0/0:0) + Eicosatetraenoyl-CoA => Coenzyme A + TG(18:1(11Z)/18:0/20:4(8Z,11Z,14Z,17Z)); catalysed by Diacylglycerol O-acyltransferase 1 (DGAT1)

Linked pathways
Glycolysis via Dihydroxyacetone phosphate

Proteins
Glycerol-3-phosphate acyltransferase 1, mitochondrial (GPAM, Q9HCL2); Glycerol-3-phosphate dehydrogenase [NAD(+)], cytoplasmic (GPD1, P21695); 1-acyl-sn-glycerol-3-phosphate acyltransferase alpha (AGPAT1, Q99943); Diacylglycerol O-acyltransferase 1 (DGAT1, O75907); Phosphatidate phosphatase LPIN1 (LPIN1, Q14693)

Metabolites
Coenzyme A; DG(18:1(11Z)/18:0/0:0); Dihydroxyacetone phosphate; Eicosatetraenoyl-CoA; Glycerol 3-phosphate; Hydrogen Ion; LPA(18:1(11Z)/0:0); NAD; NADH; PA(18:1(11Z)/18:0); Phosphate; Stearoyl-CoA; TG(18:1(11Z)/18:0/20:4(8Z,11Z,14Z,17Z)); Water; cis-Vaccenoyl-CoA

Description
A triglyceride (TG, triacylglycerol, TAG, or triacylglyceride) is an ester derived from glycerol and three fatty acids. Triglycerides are the main constituents of body fat in humans and other animals, as well as vegetable fat. They are also present in the blood to enable the bidirectional transference of adipose fat and blood glucose from the liver, and are a major component of human skin oils. (Wikipedia) De novo biosynthesis of triglycerides is also known as the phosphatidic acid pathway, and it is mainly associated with the liver and adipose tissue. All membrane-localized enzymes are coloured dark green in the image. First, dihydroxyacetone phosphate (or glycerone phosphate) from glycolysis is used by the cytosolic enzyme glycerol-3-phosphate dehydrogenase [NAD(+)] to synthesize sn-glycerol 3-phosphate. Second, the mitochondrial outer membrane enzyme glycerol-3-phosphate acyltransferase esterifies an acyl-group to the sn-1 position of sn-glycerol 3-phosphate to form 1-acyl-sn-glycerol 3-phosphate (lysophosphatidic acid or LPA). The next three steps are localized to the endoplasmic reticulum membrane. The enzyme 1-acyl-sn-glycerol-3-phosphate acyltransferase converts LPA into phosphatidic acid (1,2-diacyl-sn-glycerol 3-phosphate) by esterifying an acyl-group to the sn-2 position of the glycerol backbone. Next, magnesium-dependent phosphatidate phosphatase catalyzes the conversion of phosphatidic acid into diacylglycerol. Last, the enzyme diacylglycerol O-acyltransferase synthesizes triacylglycerol from diacylglycerol and a fatty acyl-CoA.

References
PMID 18238778, PMID 21873652, PMID 16214399, PMID 8944226, PMID 24549054, PMID 7772607, PMID 14702039, PMID 17974005